Path2Models BMID000000142294: D-Glutamine and D-glutamate metabolism
Organism: Methanolobus psychrophilus R15
3 reactions and 6 genes.
The model assigns no subsystems; reactions are grouped by the KEGG pathway of their KEGG reaction, so a group may be only a fragment of its pathway. Arrows are two-way because the pipeline did not curate directions.

reaction | equation | compartment | EC | gene rule | PMID
MNXR32746_i: L-Glutamine amidohydrolase | H2O + L-glutamine zwitterion <=> NH4(+) + L-glutamate | intracellular | 1.4.1.13, 1.4.7.1, 3.5.1.2, 3.5.1.38, 4.3.3.6, 6.3.5.4, 6.3.5.5 | Mpsy_1369 or Mpsy_1375 | -
MNXR32818_i: L-glutamate:NAD+ oxidoreductase (deaminating) | H2O + NAD(+) + L-glutamate <=> H(+) + NADH(2-) + NH4(+) + 2-oxoglutarate | intracellular | 1.4.1.2, 1.4.1.3, 1.4.1.4 | Mpsy_0945 or Mpsy_1624 or Mpsy_2379 or Mpsy_2918 | -
MNXR33333_i: L-Glutamate:NADP+ oxidoreductase (deaminating) | H2O + NADP(+) + L-glutamate <=> H(+) + NH4(+) + 2-oxoglutarate + NADPH | intracellular | 1.4.1.13, 1.4.1.2, 1.4.1.3, 1.4.1.4 | Mpsy_0945 or Mpsy_1624 or Mpsy_2379 or Mpsy_2918 | -

Genes: Mpsy_0945, Mpsy_1624, Mpsy_2379, Mpsy_2918, Mpsy_1369, Mpsy_1375